One subsystem of 161 (emmaatlls/git_repository_emma), a genome-scale metabolic model of an organism or community that the file does not name: 6 reactions and 5 genes.
The model file names no subsystems; reactions are grouped by the subsystem or pathway that their identifiers have in BiGG, VMH, KEGG or MetaCyc, so a group may be only a fragment of its pathway.

reaction | equation | compartment | EC | gene rule | PMID
Nicotinic acid 6 Hydroxylase | Nicotinate + 0.5 O2 -> 6-Hydroxynicotinate | cytosol | - | JKJGDJ_02590 and JKJGDJ_02591 | -
6 hydroxynicotinic acid monooxygenase | 6-Hydroxynicotinate + 2 H+ + NADH + O2 -> CO2 + 2,5-Dihydroxypyridine + H2O + NAD+ | cytosol | 1.14.13.114 | JKJGDJ_02900 | -
2 5 dihydroxypyridine dioxygenase | 2,5-Dihydroxypyridine + O2 -> H+ + N-Formyl maleamic acid | cytosol | 1.13.11.9 | - | -
N Formyl maleate deformylase | H2O + N-Formyl maleamic acid -> Formate + H+ + Maleamate | cytosol | 3.5.1.106 | JKJGDJ_04121 | -
Pyrazinamidase | H2O + Maleamate -> Maleate + Ammonium | cytosol | 3.5.1.107 | JKJGDJ_03457 | -
Maleate cis trans isomerase | Maleate <-> Fumarate | cytosol | 5.2.1.1 | - | -

Subsystem: Aromatic Compounds Degradation, Nicotinic acid pathway